lactate fermentation to acetate, CO2 and hydrogen (Desulfovibrionales) in an organism or community that the file does not name
Subsystem of GCA_001729785.1 (dienerlab/2026_strain_course), a genome-scale metabolic model of an organism or community that the file does not name. It holds 6 reactions and 6 genes.

1. (S)-Lactate:ferricytochrome-c 2-oxidoreductase (rxn00145_c0), EC 1.1.2.3
   2 Cytochrome c3+ + L-Lactate => 2 H+ + Pyruvate + 2 Cytochrome c2+  (cytosol)
   Genes: CP017183_1_4158

2. pyruvate ferredoxin oxidoreductase (rxn05938_c0), EC 1.2.7.1
   H+ + CO2 + Acetyl-CoA + 2 Reducedferredoxin <=> Pyruvate + CoA + 2 Oxidizedferredoxin  (cytosol)

3. (R)-Lactate:ferricytochrome-c-553 2-oxidoreductase (rxn15020_c0), EC 1.1.2.5
   D-Lactate + 2 Ferricytochrome c-553 <=> Pyruvate + 2 Ferrocytochrome c-553  (cytosol)
   Genes: CP017183_1_2865

4. acetyl-CoA:phosphate acetyltransferase (rxn00173_c0), EC 2.3.1.8
   Phosphate + Acetyl-CoA <=> CoA + Acetylphosphate  (cytosol)
   Genes: CP017183_1_2976

5. ATP:acetate phosphotransferase (rxn00225_c0), EC 2.7.2.1
   ATP + Acetate <=> ADP + Acetylphosphate  (cytosol)
   Genes: CP017183_1_2584 or CP017183_1_2975 or CP017183_1_3743

6. ATP:propanoate phosphotransferase (rxn00985_c0), EC 2.7.2.15, 2.7.2.1
   ATP + Propionate <=> ADP + Propionyl phosphate  (cytosol)
   Genes: CP017183_1_2584 or CP017183_1_2975 or CP017183_1_3743

Genes: CP017183_1_4158, CP017183_1_2976, CP017183_1_2584, CP017183_1_2975, CP017183_1_3743, CP017183_1_2865